# Metabolic pathways - Streptomyces sp. ICC1 (part 3 of 4)
KEGG pathway stii01100
Organism: Streptomyces sp. ICC1 (Prokaryotes > Bacteria > Actinomycetota > Streptomyces)
Projected from a reference pathway through KEGG orthologs, so not all of it need apply to this organism.
Only part of this genome's gene assignments is listed here.

[Further reactions]
3-Methyl-2-oxobutanoic acid <=> 2-Dehydropantoate. 5,10-Methylenetetrahydrofolate + 3-Methyl-2-oxobutanoic acid + H2O <=> Tetrahydrofolate + 2-Dehydropantoate (R01226, EC 2.1.2.11). Catalysed by 3-methyl-2-oxobutanoate hydroxymethyltransferase: panB (DRB96_34085).
Acetate <=> Acetyl-CoA. ATP + Acetate + CoA <=> AMP + Diphosphate + Acetyl-CoA (R00235, EC 6.2.1.1). Catalysed by acetyl-CoA synthetase: DRB96_08550.
D-Glucose 1-phosphate <=> UDP-glucose. UTP + D-Glucose 1-phosphate <=> Diphosphate + UDP-glucose (R00289, EC 2.7.7.9). Catalysed by UTP--glucose-1-phosphate uridylyltransferase: galU (DRB96_24200).
5,10-Methylenetetrahydrofolate <=> 5-Methyltetrahydrofolate. 5-Methyltetrahydrofolate + NAD+ <=> 5,10-Methylenetetrahydrofolate + NADH + H+ (R07168, EC 1.5.1.54). Catalysed by methylenetetrahydrofolate reductase (NADH): metF (DRB96_20020), metF (DRB96_29735).
2-Oxo-3-hydroxy-4-phosphobutanoate <=> O-Phospho-4-hydroxy-L-threonine. O-Phospho-4-hydroxy-L-threonine + 2-Oxoglutarate <=> 2-Oxo-3-hydroxy-4-phosphobutanoate + L-Glutamate (R05085, EC 2.6.1.52). Catalysed by phosphoserine aminotransferase: serC (DRB96_19650).
Adenosine <=> Inosine. Adenosine + H2O <=> Inosine + Ammonia (R01560, EC 3.5.4.4). Catalysed by purine-nucleoside/S-methyl-5'-thioadenosine phosphorylase / adenosine deaminase: pgeF.
Inosine <=> Hypoxanthine. Inosine + Orthophosphate <=> Hypoxanthine + alpha-D-Ribose 1-phosphate (R01863, EC 2.4.2.1). Catalysed by purine-nucleoside/S-methyl-5'-thioadenosine phosphorylase / adenosine deaminase: pgeF.
Hypoxanthine <=> Xanthine. Hypoxanthine + NAD+ + H2O <=> Xanthine + NADH + H+ (R01768, EC 1.17.1.4). Catalysed by xanthine dehydrogenase large subunit: xdhB.
Thiamin monophosphate <=> Thiamine. Thiamin monophosphate + H2O <=> Thiamine + Orthophosphate (R02135, EC 3.1.3.100). Catalysed by ribosome biogenesis GTPase / thiamine phosphate phosphatase: rsgA (DRB96_03035), rsgA (DRB96_08005), rsgA (DRB96_11595).
2-trans,6-trans-Farnesal <=> Farnesoic acid. 2-trans,6-trans-Farnesal + NAD+ + H2O <=> Farnesoic acid + NADH + H+ (R08146, EC 1.2.1.3). Catalysed by aldehyde dehydrogenase (NAD+): DRB96_12865, DRB96_28465.
5,6-Dihydrouracil <=> 3-Ureidopropionate. 5,6-Dihydrouracil + H2O <=> 3-Ureidopropionate (R02269, EC 3.5.2.2). Catalysed by dihydropyrimidinase: hydA (DRB96_11985).
(R)-5,6-Dihydrothymine <=> (R)-3-Ureidoisobutyrate. (R)-5,6-Dihydrothymine + H2O <=> (R)-3-Ureidoisobutyrate (R03055, EC 3.5.2.2). Catalysed by dihydropyrimidinase: hydA.
N-Carbamoyl-L-aspartate <=> (S)-Dihydroorotate. (S)-Dihydroorotate + H2O <=> N-Carbamoyl-L-aspartate (R01993, EC 3.5.2.3). Catalysed by dihydroorotase: DRB96_04135.
Orotidine 5'-phosphate <=> UMP. Orotidine 5'-phosphate <=> UMP + CO2 (R00965, EC 4.1.1.23). Catalysed by orotidine-5'-phosphate decarboxylase: pyrF (DRB96_04160).
L-Histidine <=> Urocanate. L-Histidine <=> Urocanate + Ammonia (R01168, EC 4.3.1.3). Catalysed by histidine ammonia-lyase: hutH (DRB96_29010).
5-Amino-6-(1-D-ribitylamino)uracil <=> 5-Amino-5-(4-hydroxybenzyl)-6-(D-ribitylimino)-5,6-dihydrouracil. 5-Amino-6-(1-D-ribitylamino)uracil + L-Tyrosine + S-Adenosyl-L-methionine <=> 5-Amino-5-(4-hydroxybenzyl)-6-(D-ribitylimino)-5,6-dihydrouracil + Iminoglycine + L-Methionine + 5'-Deoxyadenosine (R12161, EC 2.5.1.147). Catalysed by FO synthase: fbiC (DRB96_39325).
5-Amino-5-(4-hydroxybenzyl)-6-(D-ribitylimino)-5,6-dihydrouracil <=> 7,8-Didemethyl-8-hydroxy-5-deazariboflavin. 5-Amino-5-(4-hydroxybenzyl)-6-(D-ribitylimino)-5,6-dihydrouracil + S-Adenosyl-L-methionine <=> 7,8-Didemethyl-8-hydroxy-5-deazariboflavin + Ammonia + L-Methionine + 5'-Deoxyadenosine (R12162, EC 4.3.1.32). Catalysed by FO synthase: fbiC.
(2S)-2-Phospholactate <=> (2S)-Lactyl-2-diphospho-5'-guanosine. (2S)-2-Phospholactate + GTP <=> (2S)-Lactyl-2-diphospho-5'-guanosine + Diphosphate (R09397, EC 2.7.7.68). Catalysed by 2-phospho-L-lactate/phosphoenolpyruvate guanylyltransferase: cofC (DRB96_23350).
Pimeloyl-[acyl-carrier protein] <=> 8-Amino-7-oxononanoate. Pimeloyl-[acyl-carrier protein] + L-Alanine <=> 8-Amino-7-oxononanoate + Acyl-carrier protein + CO2 (R10124, EC 2.3.1.47). Catalysed by 8-amino-7-oxononanoate synthase: DRB96_27390.
Pimeloyl-CoA <=> 8-Amino-7-oxononanoate. Pimeloyl-CoA + L-Alanine <=> 8-Amino-7-oxononanoate + CoA + CO2 (R03210, EC 2.3.1.47). Catalysed by 8-amino-7-oxononanoate synthase: DRB96_27390.
(Gal)1 (GlcNAc)2 (S)1 <=> (Gal)1 (GlcNAc)1 (S)1. G13074 + H2O <=> G01391 + N-Acetyl-D-glucosamine (R07809, EC 3.2.1.52). Catalysed by hexosaminidase: DRB96_22060.
(Gal)1 (GlcNAc)2 (S)2 <=> (Gal)1 (GlcNAc)1 (S)1. G13073 + H2O <=> G01391 + N-Acetyl-D-glucosamine 6-sulfate (R07810, EC 3.2.1.52). Catalysed by hexosaminidase: DRB96_22060.
L-Cystathionine <=> L-Cysteine. L-Cystathionine + H2O <=> L-Cysteine + Ammonia + 2-Oxobutanoate (R01001, EC 4.4.1.1). Catalysed by cystathionine gamma-lyase: DRB96_11410.
dUTP <=> dUMP. dUTP + H2O <=> dUMP + Diphosphate (R02100, EC 3.6.1.23). Catalysed by dUTP diphosphatase: DRB96_29145.
Dehypoxanthine futalosine <=> Cyclic dehypoxanthine futalosine. Dehypoxanthine futalosine + S-Adenosyl-L-methionine <=> Cyclic dehypoxanthine futalosine + 5'-Deoxyadenosine + L-Methionine (R08588, EC 1.21.98.1). Catalysed by cyclic dehypoxanthinyl futalosine synthase: mqnC (DRB96_41505).
L-Arginine <=> L-Ornithine + Urea. L-Arginine + H2O <=> L-Ornithine + Urea (R00551, EC 3.5.3.1). Catalysed by arginase: DRB96_40160.
Homogentisate <=> 4-Maleylacetoacetate. Homogentisate + Oxygen <=> 4-Maleylacetoacetate (R02519, EC 1.13.11.5). Catalysed by homogentisate 1,2-dioxygenase: DRB96_41725.
4-Fumarylacetoacetate <=> Acetoacetate + Fumarate. Acetoacetate + Fumarate <=> 4-Fumarylacetoacetate + H2O (R01364, EC 3.7.1.2). Catalysed by fumarylacetoacetase: fahA (DRB96_16670).
3-Oxopropanoate <=> Acetyl-CoA. 3-Oxopropanoate + CoA + NAD+ <=> Acetyl-CoA + CO2 + NADH + H+ (R00705, EC 1.2.1.18, 1.2.1.27). Catalysed by malonate-semialdehyde dehydrogenase (acetylating) / methylmalonate-semialdehyde dehydrogenase: mmsA (DRB96_09635).
3-Oxopropanoate <=> Acetyl-CoA. 3-Oxopropanoate + CoA + NADP+ <=> Acetyl-CoA + CO2 + NADPH + H+ (R00706, EC 1.2.1.18). Catalysed by malonate-semialdehyde dehydrogenase (acetylating) / methylmalonate-semialdehyde dehydrogenase: mmsA.
O-Phospho-L-homoserine <=> L-Threonine. O-Phospho-L-homoserine + H2O <=> L-Threonine + Orthophosphate (R01466, EC 4.2.3.1). Catalysed by threonine synthase: DRB96_04365.
L-Ribulose 5-phosphate <=> D-Xylulose 5-phosphate (R05850, EC 5.1.3.4). Catalysed by L-ribulose-5-phosphate 4-epimerase: araD (DRB96_05585).
(8S)-3',8-Cyclo-7,8-dihydroguanosine 5'-triphosphate <=> Precursor Z. (8S)-3',8-Cyclo-7,8-dihydroguanosine 5'-triphosphate + H2O <=> Precursor Z + Diphosphate (R11372, EC 4.6.1.17). Catalysed by cyclic pyranopterin monophosphate synthase: moaC (DRB96_24210).
3-Aminopropanal <=> beta-Alanine. 3-Aminopropanal + NAD+ + H2O <=> beta-Alanine + NADH + H+ (R00904, EC 1.2.1.3). Catalysed by aldehyde dehydrogenase (NAD+): DRB96_12865, DRB96_28465.
GDP-mannose <=> GDP-4-dehydro-6-deoxy-D-mannose. GDP-mannose <=> GDP-4-dehydro-6-deoxy-D-mannose + H2O (R00888, EC 4.2.1.47). Catalysed by GDPmannose 4,6-dehydratase: gmd (DRB96_17640).
AMP <=> ADP. ATP + AMP <=> 2 ADP (R00127, EC 2.7.4.3). Catalysed by adenylate kinase: DRB96_07695.
L-Arginine <=> Guanidinoacetate. L-Arginine + Glycine <=> L-Ornithine + Guanidinoacetate (R00565, EC 2.1.4.1). Catalysed by glycine amidinotransferase: DRB96_05985.
(R)-2-Methylmalate <=> 2-Methylmaleate. (R)-2-Methylmalate <=> 2-Methylmaleate + H2O (R03896, EC 4.2.1.35). Catalysed by 3-isopropylmalate/(R)-2-methylmalate dehydratase large subunit: leuC; 3-isopropylmalate/(R)-2-methylmalate dehydratase small subunit: leuD.
2-Methylmaleate <=> D-erythro-3-Methylmalate. 2-Methylmaleate + H2O <=> D-erythro-3-Methylmalate (R03898, EC 4.2.1.35). Catalysed by 3-isopropylmalate/(R)-2-methylmalate dehydratase large subunit: leuC; 3-isopropylmalate/(R)-2-methylmalate dehydratase small subunit: leuD.
2,5-Dioxopentanoate <=> 2-Oxoglutarate. 2,5-Dioxopentanoate + NADP+ + H2O <=> 2-Oxoglutarate + NADPH + H+ (R00264, EC 1.2.1.3). Catalysed by aldehyde dehydrogenase (NAD+): DRB96_12865, DRB96_28465.
4-Amino-5-hydroxymethyl-2-methylpyrimidine <=> 4-Amino-2-methyl-5-(phosphooxymethyl)pyrimidine. ATP + 4-Amino-5-hydroxymethyl-2-methylpyrimidine <=> ADP + 4-Amino-2-methyl-5-(phosphooxymethyl)pyrimidine (R03471, EC 2.7.1.49). Catalysed by hydroxymethylpyrimidine/phosphomethylpyrimidine kinase: thiD.
3-Phosphonooxypyruvate <=> O-Phospho-L-serine. O-Phospho-L-serine + 2-Oxoglutarate <=> 3-Phosphonooxypyruvate + L-Glutamate (R04173, EC 2.6.1.52). Catalysed by phosphoserine aminotransferase: serC.
Chorismate <=> Prephenate (R01715, EC 5.4.99.5). Catalysed by chorismate mutase: aroH (DRB96_10960).
CDP-diacylglycerol <=> Phosphatidylserine. CDP-diacylglycerol + L-Serine <=> CMP + Phosphatidylserine (R01800, EC 2.7.8.8). Catalysed by CDP-diacylglycerol---serine O-phosphatidyltransferase: pssA (DRB96_25060).
L-Glutamate 5-semialdehyde <=> L-Glutamate. L-Glutamate 5-semialdehyde + NADP+ + H2O <=> L-Glutamate + NADPH + H+ (R13148, EC 1.2.1.88). Catalysed by 1-pyrroline-5-carboxylate dehydrogenase: pruA (DRB96_04800).
Starch <=> D-Glucose 1-phosphate. Starch + Orthophosphate <=> Amylose + D-Glucose 1-phosphate (R02111, EC 2.4.1.1). Catalysed by glycogen phosphorylase: DRB96_17680.
Hexadecanoic acid <=> Palmitoyl-CoA. ATP + Hexadecanoic acid + CoA <=> AMP + Palmitoyl-CoA + Diphosphate (R01280, EC 6.2.1.3). Catalysed by long-chain-fatty-acid---CoA ligase: DRB96_09015, DRB96_37700.
Ubiquinone + NADH + H+ => Ubiquinol + NAD+. Ubiquinone + NADH + H+ + 4 H+ <=> Ubiquinol + NAD+ + 4 H+ (R11945, EC 7.1.1.2). Catalysed by NADH-quinone oxidoreductase subunit A: DRB96_16585; NADH-quinone oxidoreductase subunit E: DRB96_16605; NADH-quinone oxidoreductase subunit K: DRB96_16635.
2-Oxoadipate <=> Glutaryl-CoA. 2-Oxoadipate + CoA + NAD+ <=> Glutaryl-CoA + CO2 + NADH + H+ (R01933, EC 1.2.1.-). Catalysed by dihydrolipoyl dehydrogenase: lpdA.
Malonyl-[acyl-carrier protein] + Hexadecanoyl-[acp] <=> 3-Oxostearoyl-[acp]. Hexadecanoyl-[acp] + Malonyl-[acyl-carrier protein] <=> 3-Oxostearoyl-[acp] + Acyl-carrier protein + CO2 (R07762, EC 2.3.1.179). Catalysed by 3-oxoacyl-[acyl-carrier-protein] synthase II: DRB96_26655.
3-Oxostearoyl-[acp] <=> (3R)-3-Hydroxyoctadecanoyl-[acyl-carrier protein]. 3-Oxostearoyl-[acp] + NADPH + H+ <=> (3R)-3-Hydroxyoctadecanoyl-[acyl-carrier protein] + NADP+ (R07763, EC 1.1.1.100). Catalysed by 3-oxoacyl-[acyl-carrier protein] reductase: DRB96_06760.
Retinol <=> Retinal. Retinol + NAD+ <=> Retinal + NADH + H+ (R02124, EC 1.1.1.1). Catalysed by S-(hydroxymethyl)glutathione dehydrogenase / alcohol dehydrogenase: DRB96_30880.
CoA <=> Acyl-carrier protein. CoA + Apo-[acyl-carrier protein] <=> Adenosine 3',5'-bisphosphate + Acyl-carrier protein (R01625, EC 2.7.8.7, 2.7.8.-). Catalysed by enterobactin synthetase component D / holo-[acyl-carrier protein] synthase: DRB96_05060; 4'-phosphopantetheinyl transferase: DRB96_12490, DRB96_19530, DRB96_30295.
Acetoacetyl-CoA <=> Acetoacetate. Succinyl-CoA + Acetoacetate <=> Succinate + Acetoacetyl-CoA (R00410, EC 2.8.3.5). Catalysed by 3-oxoacid CoA-transferase subunit A: DRB96_36910.
Butanoyl-CoA <=> Crotonoyl-CoA. Butanoyl-CoA + NADP+ <=> Crotonoyl-CoA + NADPH + H+ (R09738, EC 1.3.1.86). Catalysed by crotonyl-CoA reductase: ccrA (DRB96_25090).
3-Oxopropanoate <=> beta-Alanine. beta-Alanine + 2-Oxoglutarate <=> 3-Oxopropanoate + L-Glutamate (R00908, EC 2.6.1.19, 2.6.1.55). Catalysed by 4-aminobutyrate aminotransferase / (S)-3-amino-2-methylpropionate transaminase / 5-aminovalerate transaminase: gabT; taurine---2-oxoglutarate transaminase: DRB96_22750.
Propanoyl-CoA <=> 2-Methylacetoacetyl-CoA. Propanoyl-CoA + Acetyl-CoA <=> CoA + 2-Methylacetoacetyl-CoA (R00927, EC 2.3.1.16). Catalysed by acetyl-CoA acyltransferase: DRB96_40615.
L-Glutamate <=> L-Glutamine. L-Glutamine + H2O <=> L-Glutamate + Ammonia (R00256, EC 3.5.1.2, 6.3.5.5). Catalysed by glutaminase: DRB96_16535; carbamoyl-phosphate synthase large subunit: carB.
2-Oxoglutarate <=> L-Glutamate. 2 L-Glutamate + NADP+ <=> L-Glutamine + 2-Oxoglutarate + NADPH + H+ (R00114, EC 1.4.1.13). Catalysed by glutamate synthase (NADPH) small chain: gltD.
L-Glutamate <=> (S)-1-Pyrroline-5-carboxylate. (S)-1-Pyrroline-5-carboxylate + NAD+ + 2 H2O <=> L-Glutamate + NADH + H+ (R00707, EC 1.2.1.88). Catalysed by 1-pyrroline-5-carboxylate dehydrogenase: pruA.
Glyoxylate <=> 2-Hydroxy-3-oxopropanoate. 2 Glyoxylate <=> 2-Hydroxy-3-oxopropanoate + CO2 (R00013, EC 4.1.1.47). Catalysed by tartronate-semialdehyde synthase: gcl (DRB96_08565).
L-erythro-4-Hydroxyglutamate <=> L-1-Pyrroline-3-hydroxy-5-carboxylate. L-1-Pyrroline-3-hydroxy-5-carboxylate + NAD+ + 2 H2O <=> L-erythro-4-Hydroxyglutamate + NADH + H+ (R04444, EC 1.2.1.88). Catalysed by 1-pyrroline-5-carboxylate dehydrogenase: pruA.
L-erythro-4-Hydroxyglutamate <=> L-1-Pyrroline-3-hydroxy-5-carboxylate. L-1-Pyrroline-3-hydroxy-5-carboxylate + NADP+ + 2 H2O <=> L-erythro-4-Hydroxyglutamate + NADPH + H+ (R04445, EC 1.2.1.88). Catalysed by 1-pyrroline-5-carboxylate dehydrogenase: pruA.
L-erythro-4-Hydroxyglutamate <=> L-4-Hydroxyglutamate semialdehyde. L-erythro-4-Hydroxyglutamate + NADH + H+ <=> L-4-Hydroxyglutamate semialdehyde + NAD+ + H2O (R05051, EC 1.2.1.88). Catalysed by 1-pyrroline-5-carboxylate dehydrogenase: pruA.
Glyoxylate <=> Glycolate. Glycolate + Acceptor <=> Glyoxylate + Reduced acceptor (R00476, EC 1.1.99.14). Catalysed by glycolate dehydrogenase FAD-linked subunit: DRB96_10220.
Hydroxypyruvate <=> 2-Hydroxy-3-oxopropanoate (R01394, EC 5.3.1.22). Catalysed by hydroxypyruvate isomerase: DRB96_08585.
Glycine <=> L-Threonine. L-Threonine <=> Glycine + Acetaldehyde (R00751, EC 4.1.2.48). Catalysed by threonine aldolase: DRB96_23005.
Acetate <=> Acetyl adenylate. ATP + Acetate <=> Diphosphate + Acetyl adenylate (R00316, EC 6.2.1.1). Catalysed by acetyl-CoA synthetase: DRB96_08550.
Acetyl adenylate <=> Acetyl-CoA. Acetyl adenylate + CoA <=> AMP + Acetyl-CoA (R00236, EC 6.2.1.1). Catalysed by acetyl-CoA synthetase: DRB96_08550.
Acetaldehyde <=> Acetate. Acetaldehyde + NAD+ + H2O <=> Acetate + NADH + H+ (R00710, EC 1.2.1.3). Catalysed by aldehyde dehydrogenase (NAD+): DRB96_12865, DRB96_28465.
Pyruvate <=> Acetyl-CoA. Pyruvate + CoA + NAD+ <=> Acetyl-CoA + CO2 + NADH + H+ (R00209, EC 1.2.1.104). Catalysed by pyruvate dehydrogenase E1 component: aceE (DRB96_00620), aceE (DRB96_01480); dihydrolipoyl dehydrogenase: lpdA; pyruvate dehydrogenase E2 component (dihydrolipoyllysine-residue acetyltransferase): sucB (DRB96_01470).
Pyruvate <=> Acetyl-CoA. Acetyl-CoA + Formate <=> CoA + Pyruvate (R00212, EC 2.3.1.54). Catalysed by formate C-acetyltransferase: pflB (DRB96_19795).
Pyruvate <=> L-Cysteine. L-Cysteine + H2O <=> Hydrogen sulfide + Pyruvate + Ammonia (R00782, EC 4.4.1.1). Catalysed by cystathionine gamma-lyase: DRB96_11410.
L-Cystine <=> Thiocysteine. L-Cystine + H2O <=> Pyruvate + Ammonia + Thiocysteine (R02408, EC 4.4.1.1). Catalysed by cystathionine gamma-lyase: DRB96_11410.
Pyruvate <=> Mercaptopyruvate. Mercaptopyruvate + Thioredoxin <=> Hydrogen sulfide + Pyruvate + Thioredoxin disulfide (R03105, EC 2.8.1.2). Catalysed by thiosulfate/3-mercaptopyruvate sulfurtransferase: DRB96_23590.
Taurine <=> Sulfoacetaldehyde. Taurine + 2-Oxoglutarate <=> Sulfoacetaldehyde + L-Glutamate (R01684, EC 2.6.1.55). Catalysed by taurine---2-oxoglutarate transaminase: DRB96_22750.
Phosphoenolpyruvate <=> Pyruvate. Nucleoside triphosphate + Pyruvate <=> NDP + Phosphoenolpyruvate (R02320, EC 2.7.1.40). Catalysed by pyruvate kinase: pyk.
Phosphoenolpyruvate <=> Enolpyruvoyl-2-diphospho-5'-guanosine. Phosphoenolpyruvate + GTP <=> Enolpyruvoyl-2-diphospho-5'-guanosine + Diphosphate (R12646, EC 2.7.7.105). Catalysed by 2-phospho-L-lactate/phosphoenolpyruvate guanylyltransferase: cofC.
2-Oxoglutarate <=> Succinyl-CoA. 2-Oxoglutarate + CoA + NAD+ <=> Succinyl-CoA + CO2 + NADH + H+ (R08549, EC 1.2.1.105). Catalysed by dihydrolipoyl dehydrogenase: lpdA; multifunctional 2-oxoglutarate metabolism enzyme: kgd.
D-Glutamate <=> D-Glutamine. D-Glutamine + H2O <=> D-Glutamate + Ammonia (R01579, EC 3.5.1.2). Catalysed by glutaminase: DRB96_16535.
trans,trans-Farnesyl diphosphate <=> (1E,4S,5E,7R)-Germacra-1(10),5-dien-11-ol. trans,trans-Farnesyl diphosphate + H2O <=> (1E,4S,5E,7R)-Germacra-1(10),5-dien-11-ol + Diphosphate (R07647, EC 4.2.3.22). Catalysed by germacradienol/geosmin synthase: DRB96_30335.
(S)-Methylmalonate semialdehyde <=> Propanoyl-CoA. (S)-Methylmalonate semialdehyde + CoA + NAD+ <=> Propanoyl-CoA + CO2 + NADH + H+ (R00935, EC 1.2.1.27). Catalysed by malonate-semialdehyde dehydrogenase (acetylating) / methylmalonate-semialdehyde dehydrogenase: mmsA.
(S)-Methylmalonate semialdehyde <=> Methylmalonate. (S)-Methylmalonate semialdehyde + NAD+ + H2O <=> Methylmalonate + NADH + H+ (R03869, EC 1.2.1.3). Catalysed by aldehyde dehydrogenase (NAD+): DRB96_12865, DRB96_28465.
(S)-Methylmalonate semialdehyde <=> L-3-Aminoisobutanoate. L-3-Aminoisobutanoate + 2-Oxoglutarate <=> (S)-Methylmalonate semialdehyde + L-Glutamate (R04188, EC 2.6.1.22). Catalysed by 4-aminobutyrate aminotransferase / (S)-3-amino-2-methylpropionate transaminase / 5-aminovalerate transaminase: gabT.
2-Phenylacetamide <=> Phenylacetic acid. 2-Phenylacetamide + H2O <=> Phenylacetic acid + Ammonia (R02540, EC 3.5.1.4). Catalysed by amidase: DRB96_31390.
L-Phenylalanine <=> 2-Phenylacetamide. L-Phenylalanine + Oxygen <=> 2-Phenylacetamide + CO2 (R00698, EC 1.11.1.21). Catalysed by catalase-peroxidase: katG (DRB96_07470).
Mandelonitrile <=> Prunasin. Prunasin + H2O <=> Mandelonitrile + D-Glucose (R02558, EC 3.2.1.21). Catalysed by beta-glucosidase: DRB96_00710; beta-glucosidase: DRB96_28315.
Prunasin <=> Amygdalin. Prunasin + D-Glucose <=> Amygdalin + H2O (R02985, EC 3.2.1.21). Catalysed by beta-glucosidase: DRB96_00710; beta-glucosidase: DRB96_28315.
Quercetin <=> Isoquercitrin. Isoquercitrin + H2O <=> Quercetin + beta-D-Glucose (R13065, EC 3.2.1.21). Catalysed by beta-glucosidase: DRB96_00710; beta-glucosidase: DRB96_28315.
4-Coumaryl alcohol <=> p-Hydroxyphenyl lignin (R04007, EC 1.11.1.21). Catalysed by catalase-peroxidase: katG.
Coniferyl alcohol <=> Guaiacyl lignin (R02596, EC 1.11.1.21). Catalysed by catalase-peroxidase: katG.
Sinapyl alcohol <=> Syringyl lignin (R03919, EC 1.11.1.21). Catalysed by catalase-peroxidase: katG.
2-Deoxy-5-keto-D-gluconic acid 6-phosphate <=> 2-Deoxy-5-keto-D-gluconic acid. 2-Deoxy-5-keto-D-gluconic acid + ATP <=> 2-Deoxy-5-keto-D-gluconic acid 6-phosphate + ADP (R05661, EC 2.7.1.92). Catalysed by 5-dehydro-2-deoxygluconokinase: iolC (DRB96_05085).
D-Ribulose 5-phosphate <=> D-Ribulose. ATP + D-Ribulose <=> ADP + D-Ribulose 5-phosphate (R01526, EC 2.7.1.16). Catalysed by L-ribulokinase: araB (DRB96_05620).
GDP <=> GTP. GTP + Pyruvate <=> GDP + Phosphoenolpyruvate (R00430, EC 2.7.1.40). Catalysed by pyruvate kinase: pyk.
Guanine <=> GMP. GMP + Diphosphate <=> Guanine + 5-Phospho-alpha-D-ribose 1-diphosphate (R01229, EC 2.4.2.8). Catalysed by hypoxanthine phosphoribosyltransferase: hpt (DRB96_21410).
Xanthine <=> Xanthosine 5'-phosphate. Xanthosine 5'-phosphate + Diphosphate <=> Xanthine + 5-Phospho-alpha-D-ribose 1-diphosphate (R02142, EC 2.4.2.8). Catalysed by hypoxanthine phosphoribosyltransferase: hpt.
dGTP <=> dGMP. dGTP + H2O <=> dGMP + Diphosphate (R01855, EC 3.6.1.-). Catalysed by XTP/dITP diphosphohydrolase: rdgB (DRB96_21155).
Tetrahydrofolate <=> 10-Formyltetrahydrofolate. 10-Formyltetrahydrofolate + H2O <=> Formate + Tetrahydrofolate (R00944, EC 3.5.1.10). Catalysed by formyltetrahydrofolate deformylase: purU (DRB96_14945).
Thiosulfate <=> Sulfite. Thiosulfate + Cyanide ion <=> Sulfite + Thiocyanate (R01931, EC 2.8.1.1). Catalysed by thiosulfate/3-mercaptopyruvate sulfurtransferase: DRB96_23590.
Adenylyl sulfate <=> P1,P4-Bis(5'-adenosyl)tetraphosphate. Adenylyl sulfate + ATP <=> Sulfate + P1,P4-Bis(5'-adenosyl)tetraphosphate (R01618, EC 2.7.7.53). Catalysed by ATP adenylyltransferase: DRB96_09480.
Adenosine <=> Adenine. Adenosine + Orthophosphate <=> Adenine + alpha-D-Ribose 1-phosphate (R01561, EC 2.4.2.1). Catalysed by purine-nucleoside/S-methyl-5'-thioadenosine phosphorylase / adenosine deaminase: pgeF.
P1,P4-Bis(5'-adenosyl)tetraphosphate <=> ADP. ADP + ATP <=> Orthophosphate + P1,P4-Bis(5'-adenosyl)tetraphosphate (R00126, EC 2.7.7.53). Catalysed by ATP adenylyltransferase: DRB96_09480.
dATP <=> dADP. dATP + Pyruvate <=> dADP + Phosphoenolpyruvate (R01138, EC 2.7.1.40). Catalysed by pyruvate kinase: pyk.
dADP <=> dAMP. ATP + dAMP <=> ADP + dADP (R01547, EC 2.7.4.3). Catalysed by adenylate kinase: DRB96_07695.
Methanesulfonic acid <=> Sulfite. Methanesulfonic acid + Reduced FMN + Oxygen <=> FMN + Sulfite + H2O + Formaldehyde (R10206, EC 1.14.14.34, 1.14.14.5). Catalysed by FMN reductase: ssuE (DRB96_40795).
Cob(I)yrinate a,c diamide <=> Adenosyl cobyrinate a,c diamide. Cob(I)yrinate a,c diamide + ATP <=> Adenosyl cobyrinate a,c diamide + Triphosphate (R05220, EC 2.5.1.17). Catalysed by cob(I)alamin adenosyltransferase: cobO.
IMP <=> Hypoxanthine. IMP + Diphosphate <=> Hypoxanthine + 5-Phospho-alpha-D-ribose 1-diphosphate (R01132, EC 2.4.2.8). Catalysed by hypoxanthine phosphoribosyltransferase: hpt.
IMP <=> GMP. IMP + Ammonia + NADP+ <=> GMP + NADPH + H+ (R01134, EC 1.7.1.7). Catalysed by GMP reductase: DRB96_12920.
3-Methyl-2-oxobutanoic acid <=> L-Valine. L-Valine + Pyruvate <=> 3-Methyl-2-oxobutanoic acid + L-Alanine (R01215, EC 2.6.1.66). Catalysed by alanine-synthesizing transaminase: DRB96_29325.
3-Methyl-2-oxobutanoic acid <=> [Dihydrolipoyllysine-residue (2-methylpropanoyl)transferase] S-(2-methylpropanoyl)dihydrolipoyllysine. 3-Methyl-2-oxobutanoic acid + Enzyme N6-(lipoyl)lysine <=> [Dihydrolipoyllysine-residue (2-methylpropanoyl)transferase] S-(2-methylpropanoyl)dihydrolipoyllysine + CO2 (R01701, EC 1.2.4.4). Catalysed by 2-oxoisovalerate dehydrogenase E1 component subunit alpha: pdhA.
2-Oxobutanoate <=> Propanoyl-CoA. 2-Oxobutanoate + CoA <=> Propanoyl-CoA + Formate (R06987, EC 2.3.1.54). Catalysed by formate C-acetyltransferase: pflB.
2-Oxobutanoate <=> 2-(alpha-Hydroxypropyl)thiamine diphosphate. 2-Oxobutanoate + Thiamin diphosphate <=> 2-(alpha-Hydroxypropyl)thiamine diphosphate + CO2 (R10996, EC 1.2.4.4). Catalysed by 2-oxoisovalerate dehydrogenase E1 component subunit alpha: pdhA.
2-(alpha-Hydroxypropyl)thiamine diphosphate <=> Enzyme N6-(S-propyldihydrolipoyl)lysine. 2-(alpha-Hydroxypropyl)thiamine diphosphate + Enzyme N6-(lipoyl)lysine <=> Enzyme N6-(S-propyldihydrolipoyl)lysine + Thiamin diphosphate (R10997, EC 1.2.4.4). Catalysed by 2-oxoisovalerate dehydrogenase E1 component subunit alpha: pdhA.
(S)-3-Methyl-2-oxopentanoic acid <=> [Dihydrolipoyllysine-residue (2-methylpropanoyl)transferase] S-(2-methylbutanoyl)dihydrolipoyllysine. (S)-3-Methyl-2-oxopentanoic acid + Enzyme N6-(lipoyl)lysine <=> [Dihydrolipoyllysine-residue (2-methylpropanoyl)transferase] S-(2-methylbutanoyl)dihydrolipoyllysine + CO2 (R04225, EC 1.2.4.4). Catalysed by 2-oxoisovalerate dehydrogenase E1 component subunit alpha: pdhA.
alpha-D-Glucose <=> D-Fructose (R00878, EC 5.3.1.5). Catalysed by xylose isomerase: xylA (DRB96_05645).
D-Fructose <=> D-Fructose 6-phosphate. ATP + D-Fructose <=> ADP + D-Fructose 6-phosphate (R00760, EC 2.7.1.4). Catalysed by fructokinase: DRB96_28055.
D-Fructose 1-phosphate <=> Glycerone phosphate. D-Fructose 1-phosphate <=> Glycerone phosphate + D-Glyceraldehyde (R02568, EC 4.1.2.13). Catalysed by fructose-bisphosphate aldolase, class II: DRB96_09075.
D-Fructose 1-phosphate <=> D-Fructose 1,6-bisphosphate. ATP + D-Fructose 1-phosphate <=> ADP + D-Fructose 1,6-bisphosphate (R13203, EC 2.7.1.56). Catalysed by 1-phosphofructokinase: pfkB (DRB96_27160).
L-Serine <=> 5,10-Methylenetetrahydromethanopterin. L-Serine + 5,6,7,8-Tetrahydromethanopterin <=> 5,10-Methylenetetrahydromethanopterin + Glycine + H2O (R09099, EC 2.1.2.1). Catalysed by glycine hydroxymethyltransferase: DRB96_35685.
Chitobiose <=> N-Acetyl-D-glucosamine. Chitobiose + H2O <=> 2 N-Acetyl-D-glucosamine (R00022, EC 3.2.1.52). Catalysed by hexosaminidase: DRB96_22060.
Protoporphyrin <=> Magnesium protoporphyrin. ATP + Protoporphyrin + Magnesium cation + H2O <=> ADP + Orthophosphate + Magnesium protoporphyrin + 2 H+ (R03877, EC 6.6.1.1). Catalysed by magnesium chelatase subunit D: DRB96_17320.
Hydroxyproline <=> L-1-Pyrroline-3-hydroxy-5-carboxylate. Hydroxyproline + NAD+ <=> L-1-Pyrroline-3-hydroxy-5-carboxylate + NADH + H+ (R03291, EC 1.5.1.2). Catalysed by pyrroline-5-carboxylate reductase: proC.
Hydroxyproline <=> L-1-Pyrroline-3-hydroxy-5-carboxylate. Hydroxyproline + NADP+ <=> L-1-Pyrroline-3-hydroxy-5-carboxylate + NADPH + H+ (R03293, EC 1.5.1.2). Catalysed by pyrroline-5-carboxylate reductase: proC.
L-Proline <=> D-Proline (R01255, EC 5.1.1.4). Catalysed by proline racemase: DRB96_13255.
Thiamin diphosphate <=> Thiamin monophosphate. Thiamin diphosphate + H2O <=> Thiamin monophosphate + Orthophosphate (R00615, EC 3.6.1.-). Catalysed by ribosome biogenesis GTPase / thiamine phosphate phosphatase: rsgA.
Thiamin diphosphate <=> Thiamin triphosphate. Thiamin diphosphate + ADP <=> Thiamin triphosphate + AMP (R11319, EC 2.7.4.3). Catalysed by adenylate kinase: DRB96_07695.
1-Phosphatidyl-D-myo-inositol <=> Inositol 1-phosphate. 1-Phosphatidyl-D-myo-inositol + H2O <=> Inositol 1-phosphate + 1,2-Diacyl-sn-glycerol (R03332, EC 3.1.4.3). Catalysed by phospholipase C: DRB96_04785.
Links Ubiquinol and Ubiquinone. 2 Ubiquinol + Oxygen + 4 H+ <=> 2 Ubiquinone + 2 H2O + 4 H+ (R11325, EC 7.1.1.7). Catalysed by cytochrome bd ubiquinol oxidase subunit II: cydB (DRB96_06850), cydB (DRB96_11505).
